Cardiolipin Biosynthesis CL(i-14:0/i-15:0/a-21:0/i-13:0)[rac] (PW599113)

Organism: Bos taurus
Category: Metabolic
Propagated by homology from PW450048

Reactions among these elements
1. Dihydroxyacetone phosphate + NADH => Glycerol 3-phosphate + NAD; enzyme: Glycerol-3-phosphate dehydrogenase [NAD(+)], cytoplasmic (GPD1)
2. Isotetradecanoyl-CoA + Glycerol 3-phosphate => Coenzyme A + LysoPA(i-14:0/0:0); enzyme: Glycerol-3-phosphate acyltransferase
3. LysoPA(i-14:0/0:0) + Isopentadecanoyl-CoA => PA(i-14:0/i-15:0) + Coenzyme A; enzyme: 1-Acyl-sn-glycerol-3-phosphate acyltransferase epsilon
4. Cytidine triphosphate + PA(i-14:0/i-15:0) => Pyrophosphate + CDP-DG(i-14:0/i-15:0); enzyme: Phosphatidate cytidylyltransferase 2
5. CDP-DG(i-14:0/i-15:0) + Glycerol 3-phosphate => PGP(i-14:0/i-15:0) + Cytidine monophosphate; enzyme: CDP-diacylglycerol--glycerol-3-phosphate 3-phosphatidyltransferase, mitochondrial

Proteins
Glycerol-3-phosphate dehydrogenase [NAD(+)], cytoplasmic (GPD1, Q5EA88); Glycerol-3-phosphate dehydrogenase [NAD(+)], cytoplasmic (GPD1, Q2HJE6); Phosphatidate cytidylyltransferase 2 (CDS2, A0JNC1); CDP-diacylglycerol--glycerol-3-phosphate 3-phosphatidyltransferase, mitochondrial (PGS1, Q2KJ28); Glycerol-3-phosphate acyltransferase; 1-Acyl-sn-glycerol-3-phosphate acyltransferase epsilon; Phosphatidylglycerophosphatase and protein-tyrosine phosphatase 1; Cardiolipin synthase

Genes in the diagram
GPAM, AGPAT4, PTPMT1, CRLS1

Metabolites
CDP-DG(a-21:0/i-13:0); CDP-DG(i-14:0/i-15:0); Coenzyme A; Cytidine monophosphate; Cytidine triphosphate; Dihydroxyacetone phosphate; Glycerol 3-phosphate; Hydrogen Ion; Isopentadecanoyl-CoA; Isotetradecanoyl-CoA; LysoPA(i-14:0/0:0); NAD; NADH; PA(i-14:0/i-15:0); PG(16:0/16:0); PGP(i-14:0/i-15:0); Phosphate; Pyrophosphate; Water

Description
Cardiolipin (CL) is an important component of the inner mitochondrial membrane where it constitutes about 20% of the total lipid composition. It is essential for the optimal function of numerous enzymes that are involved in mitochondrial energy metabolism (Wikipedia). Cardiolipin biosynthesis occurs mainly in the mitochondria, but there also exists an alternative synthesis route for CDP-diacylglycerol that takes place in the endoplasmic reticulum. This second route may supplement this pathway. All membrane-localized enzymes are coloured dark green in the image. First, dihydroxyacetone phosphate (or glycerone phosphate) from glycolysis is used by the cytosolic enzyme glycerol-3-phosphate dehydrogenase [NAD(+)] to synthesize sn-glycerol 3-phosphate. Second, the mitochondrial outer membrane enzyme glycerol-3-phosphate acyltransferase esterifies an acyl-group to the sn-1 position of sn-glycerol 3-phosphate to form 1-acyl-sn-glycerol 3-phosphate (lysophosphatidic acid or LPA). Third, the enzyme 1-acyl-sn-glycerol-3-phosphate acyltransferase converts LPA into phosphatidic acid (PA or 1,2-diacyl-sn-glycerol 3-phosphate) by esterifying an acyl-group to the sn-2 position of the glycerol backbone. PA is then transferred to the inner mitochondrial membrane to continue cardiolipin synthesis. Fourth, magnesium-dependent phosphatidate cytidylyltransferase catalyzes the conversion of PA into CDP-diacylglycerol. Fifth, CDP-diacylglycerol--glycerol-3-phosphate 3-phosphatidyltransferase synthesizes phosphatidylglycerophosphate (PGP). Sixth, phosphatidylglycerophosphatase and protein-tyrosine phosphatase dephosphorylates PGP to form phosphatidylglycerol (PG). Last, cardiolipin synthase catalyzes the synthesis of cardiolipin by transferring a phosphatidyl group from a second CDP-diacylglycerol to PG. It requires a divalent metal cation cofactor.